One subsystem of AGORA2 Salmonella enterica subsp enterica serovar Typhimurium str STm2, a genome-scale metabolic model of Salmonella enterica subsp enterica serovar Typhimurium str STm2, version 2.01: 13 reactions and 12 genes.

1. ATP:Pantothenate 4-Phosphotransferase, EC 2.7.1.33
   ATP + pantetheine <-> ADP + H+ + Pantetheine 4-phosphate  (cytosol)
   Genes: 1218144.3.4256_7.peg

2. Phosphopantetheine Adenylyltransferase (Ec 2.7.7.3)
   ATP + H+ + Pantetheine 4-phosphate -> Dephospho-CoA + Diphosphate  (cytosol)
   Genes: 1218144.3.3840_15.peg

3. Dephospho Coenzyme A Kinase, EC 2.7.1.24
   ATP + Dephospho-CoA -> ADP + CoA + H+  (cytosol)
   Genes: 1218144.3.164_12.peg

4. 2 dehydropantoate formaldehyde lyase 3 methyl 2 oxobutanoate forming
   2-Dehydropantoate <-> 3-methyl-2-oxobutanoate + formaldehyde  (cytosol)
   Genes: B572_RS23925

5. 3-methyl-2-oxobutanoate hydroxymethyltransferase, EC 2.1.2.11
   3-methyl-2-oxobutanoate + H2O + 5,10-Methylenetetrahydrofolate -> 2-Dehydropantoate + 5,6,7,8-Tetrahydrofolate  (cytosol)
   Genes: 1218144.3.213.peg

6. 2-dehydropantoate 2-reductase, EC 1.1.1.169
   2-Dehydropantoate + H+ + NADPH -> NADP+ + (R)-Pantoate  (cytosol)
   Genes: 1218144.3.2736.peg or 1218144.3.484.peg

7. pantothenate synthase, EC 6.3.2.1
   beta-alanine + ATP + (R)-Pantoate -> AMP + H+ + (R)-Pantothenate + Diphosphate  (cytosol)
   Genes: 1218144.3.212.peg

8. Pantothenate Kinase, EC 2.7.1.33
   ATP + (R)-Pantothenate -> D-4-Phosphopantothenate + ADP + H+  (cytosol)
   Genes: 1218144.3.4256_7.peg

9. Phosphopantothenate-Cysteine Ligase, EC 6.3.2.-, 6.3.2.5
   D-4-Phosphopantothenate + ATP + L-cysteine -> N-((R)-4-Phosphopantothenoyl)-L-cysteine + AMP + H+ + Diphosphate  (cytosol)
   Genes: B572_RS03560

10. Phosphopantothenoylcysteine Decarboxylase, EC 4.1.1.36
   N-((R)-4-Phosphopantothenoyl)-L-cysteine + H+ -> CO2 + Pantetheine 4-phosphate  (cytosol)
   Genes: 1218144.3.3845.peg

11. (R)-4-Phosphopantothenate:L-Cysteine Ligase Ec:6.3.2.5
   D-4-Phosphopantothenate + CTP + L-cysteine -> N-((R)-4-Phosphopantothenoyl)-L-cysteine + CMP + H+ + Diphosphate  (cytosol)
   Genes: 1218144.3.3845.peg

12. acyl-carrier protein synthase, EC 2.7.8.7
   apoprotein + CoA -> acyl carrier protein + H+ + adenosine 3,5-bismonophosphate(4-)  (cytosol)
   Genes: B572_RS17405

13. [acyl-carrier-protein] phosphodiesterase, EC 3.1.4.14
   acyl carrier protein + H2O -> apoprotein + H+ + Pantetheine 4-phosphate  (cytosol)
   Genes: B572_RS01855

Subsystem: CoA synthesis